Nitrogen metabolism in an organism or community that the file does not name
Subsystem of Pseudomonas_E_sp_S36_bc31_testmultiplegenomes (TheMEMOLab/SalmonMicrobialGenomeAtlas_SMGA), a genome-scale metabolic model of an organism or community that the file does not name. It holds 3 reactions and 2 genes.

reaction | equation | compartment | EC | gene rule | PMID
Cyanate C-N-lyase | Cyanate + H+ + Bicarbonate <-> Carbamate + CO2 | cytosol | - | Pseudomonas_E_sp._S36_bc31__testmultiplegenomes.RAST.CDS.1763 | -
nitric oxide dioxygenase | NADH + 2 Nitric oxide + 2 O2 -> H+ + NAD+ + 2 Nitrate | cytosol | 1.14.12.17 | Pseudomonas_E_sp._S36_bc31__testmultiplegenomes.RAST.CDS.5338 | -
nitric oxide dioxygenase | NADPH + 2 Nitric oxide + 2 O2 -> H+ + NADP+ + 2 Nitrate | cytosol | 1.14.12.17 | Pseudomonas_E_sp._S36_bc31__testmultiplegenomes.RAST.CDS.5338 | -